DNA replication - Vibrio sp. sp1
KEGG pathway vip03030
Organism: Vibrio sp. sp1 (Prokaryotes > Bacteria > other Gammaproteobacteria > Vibrio)
The steps and any description are KEGG's general ones. This genome's genes are matched to them by orthology.
Class: Genetic Information Processing > Replication and repair

## Genes
H9L11_00725: 3'-5' exonuclease [K02342; EC 2.7.7.7]
dnaQ (H9L11_02600): (GenBank) DNA polymerase III subunit epsilon [K02342; EC 2.7.7.7]
H9L11_05635: 3'-5' exonuclease [K02342; EC 2.7.7.7]
H9L11_13975: 3'-5' exonuclease [K02342; EC 2.7.7.7]
H9L11_20255: 3'-5' exonuclease [K02342; EC 2.7.7.7]
H9L11_21575: 3'-5' exonuclease [K02342; EC 2.7.7.7]
dnaE (H9L11_02655): (GenBank) DNA polymerase III subunit alpha [K02337; EC 2.7.7.7]
dnaX (H9L11_02025): (GenBank) DNA polymerase III subunit gamma/tau [K02343; EC 2.7.7.7]
H9L11_01445: DNA polymerase III subunit delta' [K02341; EC 2.7.7.7]
holA (H9L11_10620): (GenBank) DNA polymerase III subunit delta [K02340; EC 2.7.7.7]
H9L11_03280: DNA polymerase III subunit psi [K02344; EC 2.7.7.7]
H9L11_04465: DNA polymerase III subunit chi [K02339; EC 2.7.7.7]
dnaN (H9L11_06895): (GenBank) DNA polymerase III subunit beta [K02338; EC 2.7.7.7]
H9L11_04895: replicative DNA helicase [K02314; EC 5.6.2.3]
dnaG (H9L11_08845): (GenBank) DNA primase [K02316; EC 2.7.7.101]
H9L11_04740: single-stranded DNA-binding protein [K03111]
rnhA (H9L11_02605): (GenBank) ribonuclease HI [K03469; EC 3.1.26.4]
H9L11_06020: ribonuclease HI [K03469; EC 3.1.26.4]
H9L11_07710: ribonuclease HI [K03469; EC 3.1.26.4]
rnhB (H9L11_02660): (GenBank) ribonuclease HII [K03470; EC 3.1.26.4]
polA (H9L11_07355): (GenBank) DNA polymerase I [K02335; EC 2.7.7.7]
ligA (H9L11_11050): (GenBank) NAD-dependent DNA ligase LigA [K01972; EC 6.5.1.2]
